AGORA2 Staphylococcus aureus subsp aureus H19: Fructose and mannose metabolism
Organism: Staphylococcus aureus subsp aureus H19
6 reactions and 6 genes.

1. D-Fructose 1-Phosphate D-Glyceraldehyde-3-Phosphate-Lyase (FBA2), EC 4.1.2.13
   D-Fructose 1-phosphate <=> Dihydroxyacetone phosphate + D-Glyceraldehyde  (cytosol)
   Genes: SAUG_RS19570
   Rhea 30854; KEGG R02568; MetaNetX MNXR99460

2. Hexokinase (D-Mannose:ATP) (HEX4), EC 2.7.1.1, 2.7.1.7
   ATP + D-Mannose => ADP + H+ + D-Mannose 6-phosphate  (cytosol)
   Rhea 11031; KEGG R01326; MetaNetX MNXR95795

3. Mannose-6-Phosphate Isomerase (MAN6PI), EC 5.3.1.8
   D-Mannose 6-phosphate <=> D-Fructose 6-phosphate  (cytosol)
   Genes: SAUG_RS08280 or SAUG_RS19665
   KEGG R01819; MetaNetX MNXR101382

4. mannitol-1-phosphate 5-dehydrogenase (M1PD), EC 1.1.1.17
   D-Mannitol 1-phosphate + NAD+ <=> D-Fructose 6-phosphate + H+ + NADH  (cytosol)
   Genes: SAUG_RS19740
   MetaNetX MNXR83262

5. Phosphomannomutase (PMANM), EC 5.4.2.8
   D-Mannose 1-phosphate <=> D-Mannose 6-phosphate  (cytosol)
   Genes: SAUG_RS07490
   Rhea 11143; KEGG R01818; MetaNetX MNXR101729

6. Hexokinase (D-Fructose:ATP) (HEX7), EC 2.7.1.1, 2.7.1.4
   ATP + D-Fructose => ADP + D-Fructose 6-phosphate + H+  (cytosol)
   Genes: SAUG_RS19105
   KEGG R00867; MetaNetX MNXR100614

Genes: SAUG_RS19570, SAUG_RS19105, SAUG_RS19740, SAUG_RS08280, SAUG_RS19665, SAUG_RS07490